One subsystem of Path2Models BMID000000140956, a genome-scale metabolic model of Pseudomonas mendocina (strain NK-01): 7 reactions and 13 genes.
The model assigns no subsystems; reactions are grouped by the KEGG pathway of their KEGG reaction, so a group may be only a fragment of its pathway. Arrows are two-way because the pipeline did not curate directions.

- H(+) + beta-D-glucose 6-phosphate(2-) + ADP <-> ATP + D-glucopyranose in the intracellular. ATP:D-glucose 6-phosphotransferase (EC 2.7.1.1, 2.7.1.2), encoded by MDS_3377.
- H2O + 1D-myo-inositol 3-phosphate(2-) <-> myo-inositol + phosphate in the intracellular. 1D-myo-Inositol 3-phosphate phosphohydrolase (EC 3.1.3.25), encoded by MDS_3780.
- H(+) + dTDP-4-dehydro-6-deoxy-L-mannose(2-) + NADPH <-> NADP(+) + dTDP-6-deoxy-beta-L-mannose in the intracellular. dTDP-6-deoxy-L-talose:NADP+ 4-oxidoreductase (EC 1.1.1.133, 1.1.1.134), encoded by MDS_4259 or MDS_4604 or MetaCyc_GIWS_4319_MONOMER or MetaCyc_GIWS_4675_MONOMER.
- dTDP-4-dehydro-6-deoxy-L-mannose(2-) <-> dTDP-4-dehydro-6-deoxy-alpha-D-glucose in the intracellular. dTDP-4-dehydro-6-deoxy-D-glucose 3,5-epimerase (EC 5.1.3.13), encoded by MDS_4602 or MetaCyc_GIWS_4674_MONOMER.
- H2O + dTDP-4-dehydro-6-deoxy-alpha-D-glucose <-> dTDP-alpha-D-glucose in the intracellular. dTDPglucose 4,6-hydro-lyase (EC 4.2.1.46), encoded by MDS_4600 or MetaCyc_GIWS_4672_MONOMER.
- H(+) + diphosphate(3-) + dTDP-alpha-D-glucose <-> H(+) + dTTP(3-) + alpha-D-glucose 1-phosphate(2-) in the intracellular. dTTP:alpha-D-glucose-1-phosphate thymidylyltransferase (EC 2.7.7.24, 2.7.7.33), encoded by MDS_4601 or MetaCyc_GIWS_4673_MONOMER.
- beta-D-glucose 6-phosphate(2-) <-> alpha-D-glucose 1-phosphate(2-) in the intracellular. alpha-D-Glucose 1-phosphate 1,6-phosphomutase (EC 5.4.2.2, 5.4.2.5), encoded by MDS_4709.

Genes: MDS_3377, MDS_3780, MDS_4259, MDS_4604, MetaCyc_GIWS_4319_MONOMER, MetaCyc_GIWS_4675_MONOMER, MDS_4602, MetaCyc_GIWS_4674_MONOMER, MDS_4600, MetaCyc_GIWS_4672_MONOMER, MDS_4601, MetaCyc_GIWS_4673_MONOMER, MDS_4709

Subsystem: Streptomycin biosynthesis